One subsystem of Path2Models BMID000000141474, a genome-scale metabolic model of Roseobacter denitrificans (strain ATCC 33942 / OCh 114): 1 reaction and 2 genes.
The model assigns no subsystems; reactions are grouped by the KEGG pathway of their KEGG reaction, so a group may be only a fragment of its pathway. Arrows are two-way because the pipeline did not curate directions.

1. dTDPglucose 4,6-hydro-lyase, EC 4.2.1.46
   H2O + dTDP-4-dehydro-6-deoxy-alpha-D-glucose ⇌ dTDP-alpha-D-glucose  (intracellular)
   Genes: RD1_B0019 or MetaCyc_GJIZ_4132_MONOMER
   KEGG R06513

Subsystem: Biosynthesis of vancomycin group antibiotics